One subsystem of Path2Models BMID000000141247, a genome-scale metabolic model of Cupriavidus necator (strain ATCC 17699 / H16 / DSM 428 / Stanier 337): 3 reactions and 4 genes.
The model assigns no subsystems; reactions are grouped by the KEGG pathway of their KEGG reaction, so a group may be only a fragment of its pathway. Arrows are two-way because the pipeline did not curate directions.

1. UDP-glucose:N-acylsphingosine D-glucosyltransferase, EC 2.4.1.80
   H(+) + UDP + beta-D-glucosyl-(1<->1)-ceramide <-> N-acylsphingosine + UDP-D-glucose(2-)  (intracellular)
   Genes: H16_B2171
   KEGG R01497, R06275

2. D-Glucosyl-N-acylsphingosine glucohydrolase, EC 3.2.1.45, 3.2.1.62
   H2O + beta-D-glucosyl-(1<->1)-ceramide <-> N-acylsphingosine + D-glucopyranose  (intracellular)
   Genes: H16_B2171
   KEGG R01498

3. Sulfatide sulfohydrolase, EC 3.1.6.1, 3.1.6.8
   2 H(+) + D-galactosyl-N-acylsphingosine + sulfate <-> galactosylceramide sulfate + H2O  (intracellular)
   Genes: H16_A1602 or H16_B0315 or H16_B0483
   KEGG R04856, R06280

Subsystem: Sphingolipid metabolism